Lactobacillus lindneri DSM 20690 = JCM 11027 strain DSM 20690 (Tjmoutinho/Lactobacillus): Phenylalanine, tyrosine and tryptophan biosynthesis
Organism: Fructilactobacillus lindneri DSM 20690 = JCM 11027
10 reactions and 9 genes.
The model file names no subsystems; reactions are grouped by the subsystem or pathway that their identifiers have in BiGG, VMH, KEGG or MetaCyc, so a group may be only a fragment of its pathway.

- ATP + Shikimate <-> ADP + H+ + 3-phosphoshikimate in the cytosol. ATP:shikimate 3-phosphotransferase (EC 2.7.1.71), encoded by 1122148_._7_._peg_._125.
- NAD + Prephenate -> NADH + CO2 + p-hydroxyphenylpyruvate in the cytosol. Prephenate:NAD+ oxidoreductase(decarboxylating) (EC 1.3.1.12), encoded by 1122148_._7_._peg_._126.
- NADP + Prephenate -> NADPH + CO2 + p-hydroxyphenylpyruvate in the cytosol. Prephenate:NADP+ oxidoreductase(decarboxylating) (EC 1.3.1.13), encoded by 1122148_._7_._peg_._126.
- 5-O--1-Carboxyvinyl-3-phosphoshikimate -> Phosphate + Chorismate in the cytosol. 5-O-(1-Carboxyvinyl)-3-phosphoshikimate phosphate-lyase (chorismate-forming) (EC 4.2.3.5), encoded by 1122148_._7_._peg_._129.
- L-Glutamine + Chorismate -> Pyruvate + L-Glutamate + H+ + Anthranilate in the cytosol. Chorismate pyruvate-lyase (amino-accepting) (EC 4.1.3.27), encoded by 1122148_._7_._peg_._114 and 1122148_._7_._peg_._115.
- Anthranilate + PRPP -> PPi + H+ + N-5-phosphoribosyl-anthranilate in the cytosol. N-(5-Phospho-D-ribosyl)anthranilate:pyrophosphate phosphoribosyl-transferase (EC 2.4.2.18), encoded by 1122148_._7_._peg_._113.
- NH3 + Chorismate -> H2O + Pyruvate + H+ + Anthranilate in the cytosol. chorismate pyruvate-lyase (amino-accepting; anthranilate-forming) (EC 4.1.3.27), encoded by 1122148_._7_._peg_._114 and 1122148_._7_._peg_._115.
- H+ + 1-(2-carboxyphenylamino)-1-deoxyribulose 5-phosphate -> H2O + CO2 + Indoleglycerol phosphate in the cytosol. 1-(2-Carboxyphenylamino)-1-deoxy-D-ribulose-5-phosphate carboxy-lyase(cyclizing) (EC 4.1.1.48), encoded by 1122148_._7_._peg_._112.
- Indoleglycerol phosphate <-> Glyceraldehyde3-phosphate + indol in the cytosol. (1S,2R)-1-C-(indol-3-yl)glycerol 3-phosphate D-glyceraldehyde-3-phosphate-lyase (EC 4.1.2.8, 4.2.1.20), encoded by 1122148_._7_._peg_._109 and 1122148_._7_._peg_._110.
- L-Serine + indol -> H2O + L-Tryptophan in the cytosol. L-serine hydro-lyase (adding indole; L-tryptophan-forming) (EC 4.2.1.122, 4.2.1.20), encoded by 1122148_._7_._peg_._109 and 1122148_._7_._peg_._110.

Genes: 1122148_._7_._peg_._109, 1122148_._7_._peg_._110, 1122148_._7_._peg_._125, 1122148_._7_._peg_._126, 1122148_._7_._peg_._114, 1122148_._7_._peg_._115, 1122148_._7_._peg_._129, 1122148_._7_._peg_._113, 1122148_._7_._peg_._112